Cardiolipin Biosynthesis CL(11:0/14:0/23:0/23:0) (SMP0184102)

Organism: Homo sapiens
Category: Metabolite Pathway / Metabolic

Summary
Cardiolipin (CL) is an important component of the inner mitochondrial membrane where it constitutes about 20% of the total lipid composition. It is essential for the optimal function of numerous enzymes that are involved in mitochondrial energy metabolism (Wikipedia). Cardiolipin biosynthesis occurs mainly in the mitochondria, but there also exists an alternative synthesis route for CDP-diacylglycerol that takes place in the endoplasmic reticulum. This second route may supplement this pathway. All membrane-localized enzymes are coloured dark green in the image. First, dihydroxyacetone phosphate (or glycerone phosphate) from glycolysis is used by the cytosolic enzyme glycerol-3-phosphate dehydrogenase [NAD(+)] to synthesize sn-glycerol 3-phosphate. Second, the mitochondrial outer membrane enzyme glycerol-3-phosphate acyltransferase esterifies an acyl-group to the sn-1 position of sn-glycerol 3-phosphate to form 1-acyl-sn-glycerol 3-phosphate (lysophosphatidic acid or LPA). Third, the enzyme 1-acyl-sn-glycerol-3-phosphate acyltransferase converts LPA into phosphatidic acid (PA or 1,2-diacyl-sn-glycerol 3-phosphate) by esterifying an acyl-group to the sn-2 position of the glycerol backbone. PA is then transferred to the inner mitochondrial membrane to continue cardiolipin synthesis. Fourth, magnesium-dependent phosphatidate cytidylyltransferase catalyzes the conversion of PA into CDP-diacylglycerol. Fifth, CDP-diacylglycerol--glycerol-3-phosphate 3-phosphatidyltransferase synthesizes phosphatidylglycerophosphate (PGP). Sixth, phosphatidylglycerophosphatase and protein-tyrosine phosphatase dephosphorylates PGP to form phosphatidylglycerol (PG). Last, cardiolipin synthase catalyzes the synthesis of cardiolipin by transferring a phosphatidyl group from a second CDP-diacylglycerol to PG. It requires a divalent metal cation cofactor.

References
PMID 16678169, PMID 21173190, PMID 22409430, PMID 16460752, PMID 24549054, PMID 7772607, PMID 14702039, PMID 17974005